Histidine metabolism in Homo sapiens
Subsystem of model (SysBioChalmers/EnzymeConstrained_humanModels), a genome-scale metabolic model of Homo sapiens. It holds 16 reactions and 47 genes.

reaction | equation | compartment | EC | gene rule | PMID
HMR_4428 | H+ + histidine => CO2 + histamine | cytosol | 4.1.1.22, 4.1.1.28 | DDC or HDC | 11513473, 6778871
HMR_4429 | histamine + SAM => H+ + N-methylhistamine + SAH | cytosol | 2.1.1.8 | HNMT | -
HMR_4430 | H2O + N-methylhistamine + O2 => H+ + H2O2 + methylimidazole-acetaldehyde + NH3 | cytosol | 1.4.3.4 | AOC1 or MAOB or AOC3 or AOC2 or MAOA | -
HMR_4431 | H2O + methylimidazole-acetaldehyde + NAD+ => 2 H+ + methylimidazoleacetic acid + NADH | cytosol | 1.2.1.5 | ALDH3B1 or ALDH3A1 or ALDH3B2 or ALDH1A3 | -
HMR_8783 | H2O + histamine + O2 => H+ + H2O2 + imidazole-4-acetaldehyde + NH3 | cytosol | 1.4.3.6, 1.4.3.21, 1.4.3.22 | AOC1 or AOC3 or AOC2 | -
HMR_8784 | H2O + imidazole-4-acetaldehyde + NAD+ => 2 H+ + imidazole-4-acetate + NADH | cytosol | 1.2.1.3 | ALDH3A2 or ALDH2 or ALDH1B1 or ALDH9A1 or ALDH7A1 | -
HMR_4437 | histidine => H+ + NH3 + urocanate | cytosol | 4.3.1.3 | HAL | 9432011
HMR_4712 | H2O + urocanate => 4-imidazolone-5-propanoate | cytosol | 4.2.1.49 | UROC1 | 14702039
HMR_4660 | 4-imidazolone-5-propanoate + H2O => H+ + N-formimino-L-glutamate | cytosol | 3.5.2.7 | AMDHD1 | 13739526, 13914653
HMR_4658 | 5-formiminotetrahydrofolate + glutamate <=> H+ + N-formimino-L-glutamate + THF | cytosol | 2.1.2.5 | FTCD | 10773664, 13672973, 14697341, 15272307, 7050870, 9677387
HMR_5337 | GSH + urocanate <=> S-[2-carboxy-1-(1H-imidazol-4-yl)ethyl]glutathione | cytosol | 2.5.1.- | COX10 or ARID4B or DHDDS or UBIAD1 or TYW2 | 11669511
HMR_5336 | 2 H+ + H2O + S-[2-carboxy-1-(1H-imidazol-4-yl)ethyl]glutathione <=> glutamate + glycine + S-[2-carboxy-1-(1H-imidazol-4-yl)ethyl]-L-cysteine | cytosol | 3.5.1.- | SIRT2 or SIRT6 or ACER3 or SIRT1 or SIRT5 or OARD1 or ACY3 or MACROD1 or NAAA or SIRT3 or NTAQ1 or NTAN1 or MACROD2 or SIRT7 | -
HMR_5338 | acetyl-CoA + S-[2-carboxy-1-(1H-imidazol-4-yl)ethyl]-L-cysteine => CoA + H+ + N-acetyl-S-[2-carboxy-1-(1H-imidazol-4-yl)ethyl]-L-cysteine | cytosol | 2.3.1.199 | ELOVL5 or ELOVL1 or ELOVL4 or ELOVL3 or ELOVL7 or ELOVL6 or ELOVL2 | 8898873, 11669511
HMR_5339 | H2O + N-acetyl-S-[2-carboxy-1-(1H-imidazol-4-yl)ethyl]-L-cysteine <=> acetate + S-[2-carboxy-1-(1H-imidazol-4-yl)ethyl]-L-cysteine | cytosol | 3.5.1.- | SIRT2 or SIRT6 or ACER3 or SIRT1 or SIRT5 or OARD1 or ACY3 or MACROD1 or NAAA or SIRT3 or NTAQ1 or NTAN1 or MACROD2 or SIRT7 | 11669511, 8898873
HMR_5340 | H2O + S-[2-carboxy-1-(1H-imidazol-4-yl)ethyl]-L-cysteine => NH4+ + S-[2-carboxy-1-(1H-imidazol-4-yl)ethyl]-3-thiolactate | cytosol | 3.5.1.- | SIRT2 or SIRT6 or ACER3 or SIRT1 or SIRT5 or OARD1 or ACY3 or MACROD1 or NAAA or SIRT3 or NTAQ1 or NTAN1 or MACROD2 or SIRT7 | 11669511
HMR_8786 | H2O + imidazole-4-acetaldehyde + NAD+ => 2 H+ + imidazole-4-acetate + NADH | mitochondria | 1.2.1.4, 1.2.1.5 | ALDH2 or ALDH1B1 or ALDH7A1 | -

Genes: DDC, HDC, HNMT, AOC1, MAOB, AOC3, AOC2, MAOA, ALDH3B1, ALDH3A1, ALDH3B2, ALDH1A3, HAL, FTCD, AMDHD1, UROC1, SIRT2, SIRT6, ACER3, SIRT1, SIRT5, OARD1, ACY3, MACROD1, NAAA, SIRT3, NTAQ1, NTAN1, MACROD2, SIRT7, COX10, ARID4B, DHDDS, UBIAD1, TYW2, ELOVL5, ELOVL1, ELOVL4, ELOVL3, ELOVL7, ELOVL6, ELOVL2, ALDH3A2, ALDH2, ALDH1B1, ALDH9A1, ALDH7A1